Lysine Biosynthesis DAP Pathway in an organism or community that the file does not name
Subsystem of TBhypo680Balanced (celawson87/reverseEcology), a genome-scale metabolic model of an organism or community that the file does not name. It holds 4 reactions and 4 genes.

- LL-2,6-Diaminopimelate <-> meso-2,6-Diaminopimelate in the cytoplasm. LL-2,6-Diaminoheptanedioate 2-epimerase (EC 5.1.1.7), encoded by kb|g.234918.CDS.327.
- H+ + meso-2,6-Diaminopimelate -> CO2 + L-Lysine in the cytoplasm. meso-2,6-Diaminoheptanedioate carboxy-lyase (EC 4.1.1.20), encoded by kb|g.234918.CDS.700.
- H2O + Succinyl-CoA + tetrahydrodipicolinate -> CoA + N-Succinyl-L-2-amino-6-oxopimelate in the cytoplasm. Succinyl-CoA:2,3,4,5-tetrahydropyridine-2,6-dicarboxylate (EC 2.3.1.117), encoded by kb|g.234918.CDS.50.
- 2-Oxoglutarate + N-Succinyl-L-2,6-diaminopimelate <-> L-Glutamate + N-Succinyl-L-2-amino-6-oxopimelate in the cytoplasm. N-Succinyl-L-2,6-diaminoheptanedioate:2-ocoglytarate (EC 2.6.1.17), encoded by kb|g.234918.CDS.68.